Pathway: Amino sugar and nucleotide sugar metabolism - Escherichia coli O83:H1 NRG 857C (AIEC)
KEGG pathway eln00520
Organism: Escherichia coli O83:H1 NRG 857C (AIEC) (Prokaryotes > Bacteria > Enterobacteria > Escherichia)
The steps and any description are KEGG's general ones. This genome's genes are matched to them by orthology.
Class: Metabolism > Glycan biosynthesis and metabolism

[UDP-MurNAc biosynthesis, Fru-6P => UDP-MurNAc (module M00995, complete in this genome)]
1) D-Fructose 6-phosphate => D-Glucosamine 6-phosphate. L-Glutamine + D-Fructose 6-phosphate <=> L-Glutamate + D-Glucosamine 6-phosphate (R00768, EC 2.6.1.16). Catalysed by glutamine---fructose-6-phosphate transaminase (isomerizing): NRG857_18570.
2) D-Glucosamine 6-phosphate <=> alpha-D-Glucosamine 1-phosphate. alpha-D-Glucosamine 1-phosphate <=> D-Glucosamine 6-phosphate (R02060, EC 5.4.2.10). Catalysed by phosphoglucosamine mutase: glmM (NRG857_15750).
3) alpha-D-Glucosamine 1-phosphate => N-Acetyl-alpha-D-glucosamine 1-phosphate. Acetyl-CoA + alpha-D-Glucosamine 1-phosphate <=> CoA + N-Acetyl-alpha-D-glucosamine 1-phosphate (R05332, EC 2.3.1.157). Catalysed by bifunctional UDP-N-acetylglucosamine pyrophosphorylase / glucosamine-1-phosphate N-acetyltransferase: glmU (NRG857_18575).
4) N-Acetyl-alpha-D-glucosamine 1-phosphate => UDP-N-acetyl-alpha-D-glucosamine. UTP + N-Acetyl-alpha-D-glucosamine 1-phosphate <=> Diphosphate + UDP-N-acetyl-alpha-D-glucosamine (R00416, EC 2.7.7.23). Catalysed by bifunctional UDP-N-acetylglucosamine pyrophosphorylase / glucosamine-1-phosphate N-acetyltransferase: glmU.
5) UDP-N-acetyl-alpha-D-glucosamine => UDP-N-acetyl-3-(1-carboxyvinyl)-D-glucosamine. Phosphoenolpyruvate + UDP-N-acetyl-alpha-D-glucosamine <=> UDP-N-acetyl-3-(1-carboxyvinyl)-D-glucosamine + Orthophosphate (R00660, EC 2.5.1.7). Catalysed by UDP-N-acetylglucosamine 1-carboxyvinyltransferase: NRG857_15815.
6) UDP-N-acetyl-3-(1-carboxyvinyl)-D-glucosamine => UDP-N-acetylmuramate. UDP-N-acetylmuramate + NAD+ <=> UDP-N-acetyl-3-(1-carboxyvinyl)-D-glucosamine + NADH + H+ (R03191, EC 1.3.1.98). Catalysed by UDP-N-acetylmuramate dehydrogenase: murB (NRG857_19845). Alternatively: UDP-N-acetylmuramate + NADP+ <=> UDP-N-acetyl-3-(1-carboxyvinyl)-D-glucosamine + NADPH + H+ (R03192, EC 1.3.1.98). Catalysed by UDP-N-acetylmuramate dehydrogenase: murB.

[UDP-Glc biosynthesis, Glc => UDP-Glc (module M00549, complete in this genome)]
1) alpha-D-Glucose => alpha-D-Glucose 6-phosphate. ATP + alpha-D-Glucose <=> ADP + alpha-D-Glucose 6-phosphate (R01786, EC 2.7.1.2). Catalysed by glucokinase: glk (NRG857_12000).
2) alpha-D-Glucose 6-phosphate <=> D-Glucose 1-phosphate. D-Glucose 1-phosphate <=> alpha-D-Glucose 6-phosphate (R00959, EC 5.4.2.2). Catalysed by phosphoglucomutase: NRG857_03110.
3) D-Glucose 1-phosphate <=> UDP-glucose. UTP + D-Glucose 1-phosphate <=> Diphosphate + UDP-glucose (R00289, EC 2.7.7.9). Catalysed by UTP--glucose-1-phosphate uridylyltransferase: NRG857_06350, NRG857_10385.

[GDP-Man biosynthesis, Fru-6P => GDP-Man (module M01000, complete in this genome)]
1) D-Fructose 6-phosphate <=> D-Mannose 6-phosphate. D-Mannose 6-phosphate <=> D-Fructose 6-phosphate (R00772, EC 5.3.1.8). Catalysed by mannose-6-phosphate isomerase: NRG857_08080.
2) D-Mannose 6-phosphate <=> D-Mannose 1-phosphate (R01818, EC 5.4.2.8). Catalysed by phosphomannomutase: NRG857_10415.
3) D-Mannose 1-phosphate <=> GDP-mannose. GTP + D-Mannose 1-phosphate <=> Diphosphate + GDP-mannose (R00885, EC 2.7.7.13). Catalysed by mannose-1-phosphate guanylyltransferase: NRG857_10420.

[UDP-Gal biosynthesis, Gal => UDP-Gal (module M00554, complete in this genome)]
1) alpha-D-Galactose => alpha-D-Galactose 1-phosphate. ATP + alpha-D-Galactose <=> ADP + alpha-D-Galactose 1-phosphate (R01092, EC 2.7.1.6). Catalysed by galactokinase: NRG857_03350.
2) alpha-D-Galactose 1-phosphate <=> UDP-alpha-D-galactose. UDP-glucose + alpha-D-Galactose 1-phosphate <=> D-Glucose 1-phosphate + UDP-alpha-D-galactose (R00955, EC 2.7.7.12). Catalysed by UDPglucose--hexose-1-phosphate uridylyltransferase: NRG857_03355.

[Further reactions]
- 1,6-Anhydro-N-acetyl-beta-muramate => N-Acetylmuramic acid 6-phosphate. ATP + 1,6-Anhydro-N-acetyl-beta-muramate + H2O <=> ADP + N-Acetylmuramic acid 6-phosphate (R12755, EC 2.7.1.170). Catalysed by anhydro-N-acetylmuramic acid kinase: anmK (NRG857_08220).
- UDP-glucose => UDP-glucuronate. UDP-glucose + H2O + 2 NAD+ <=> UDP-glucuronate + 2 NADH + 2 H+ (R00286, EC 1.1.1.22). Catalysed by UDPglucose 6-dehydrogenase: NRG857_10340.
- N-Acetyl-D-glucosamine => N-Acetyl-D-glucosamine 6-phosphate. ATP + N-Acetyl-D-glucosamine <=> ADP + N-Acetyl-D-glucosamine 6-phosphate (R01201, EC 2.7.1.59). Catalysed by N-acetylglucosamine kinase: NRG857_05400.
- UDP-glucose <=> UDP-alpha-D-galactose (R00291, EC 5.1.3.2). Catalysed by UDP-glucose 4-epimerase: NRG857_03360.
- D-Glucosamine 6-phosphate => D-Fructose 6-phosphate. D-Glucosamine 6-phosphate + H2O <=> D-Fructose 6-phosphate + Ammonia (R00765, EC 3.5.99.6). Catalysed by glucosamine-6-phosphate deaminase: nagB (NRG857_03015).
- UDP-N-acetyl-alpha-D-glucosamine <=> UDP-N-acetyl-D-mannosamine (R00420, EC 5.1.3.14). Catalysed by UDP-N-acetylglucosamine 2-epimerase (non-hydrolysing): NRG857_18805.
- Chitin => N-Acetyl-D-glucosamine. Chitin + H2O <=> N-Acetyl-D-glucosamine + Chitin (R01206, EC 3.2.1.14). Catalysed by bifunctional chitinase/lysozyme: NRG857_16545.
- N-Acetyl-D-mannosamine => N-Acetyl-D-mannosamine 6-phosphate. ATP + N-Acetyl-D-mannosamine <=> ADP + N-Acetyl-D-mannosamine 6-phosphate (R02705, EC 2.7.1.60). Catalysed by N-acylmannosamine kinase: NRG857_15950.
- N-Acetyl-D-mannosamine 6-phosphate <=> N-Acetyl-D-glucosamine 6-phosphate. N-Acetyl-D-glucosamine 6-phosphate <=> N-Acetyl-D-mannosamine 6-phosphate (R02087, EC 5.1.3.9). Catalysed by N-acylglucosamine-6-phosphate 2-epimerase: NRG857_15955.
- N-Acetyl-D-glucosamine 6-phosphate => D-Glucosamine 6-phosphate. N-Acetyl-D-glucosamine 6-phosphate + H2O <=> D-Glucosamine 6-phosphate + Acetate (R02059, EC 3.5.1.25). Catalysed by N-acetylglucosamine-6-phosphate deacetylase: nagA (NRG857_03010).
- N-Acetyl-D-glucosamine => N-Acetyl-D-glucosamine 6-phosphate. Protein N(pi)-phospho-L-histidine + N-Acetyl-D-glucosamine <=> Protein histidine + N-Acetyl-D-glucosamine 6-phosphate (R05199, EC 2.7.1.193). Catalysed by sugar PTS system EIIA component: NRG857_12120; N-acetylglucosamine PTS system EIICBA or EIICB component: NRG857_03020.
- Chitin => Chitobiose. Chitin + H2O <=> Chitobiose + Chitin (R02334, EC 3.2.1.14). Catalysed by bifunctional chitinase/lysozyme: NRG857_16545.
- Chitobiose => N-Acetyl-D-glucosamine. Chitobiose + H2O <=> 2 N-Acetyl-D-glucosamine (R00022, EC 3.2.1.52). Catalysed by beta-N-acetylhexosaminidase: NRG857_05340.
- N-Acetylmuramic acid 6-phosphate <=> N-Acetyl-D-glucosamine 6-phosphate. (R)-Lactate + N-Acetyl-D-glucosamine 6-phosphate <=> N-Acetylmuramic acid 6-phosphate + H2O (R08555, EC 4.2.1.126). Catalysed by N-acetylmuramic acid 6-phosphate etherase: murQ (NRG857_12165).
- N-Acetylmuramate => N-Acetylmuramic acid 6-phosphate. N-Acetylmuramate + Protein N(pi)-phospho-L-histidine <=> N-Acetylmuramic acid 6-phosphate + Protein histidine (R08559, EC 2.7.1.192). Catalysed by sugar PTS system EIIA component: NRG857_12120; N-acetylmuramic acid PTS system EIICB component: murP (NRG857_12170).
- alpha-D-Glucose 6-phosphate <=> beta-D-Fructose 6-phosphate (R02740, EC 5.3.1.9). Catalysed by glucose-6-phosphate isomerase: pgi (NRG857_20110).
- alpha-D-Glucose 6-phosphate <=> D-Fructose 6-phosphate (R13199, EC 5.3.1.9). Catalysed by glucose-6-phosphate isomerase: pgi.
- D-Glucose 1-phosphate <=> ADP-glucose. ATP + D-Glucose 1-phosphate <=> Diphosphate + ADP-glucose (R00948, EC 2.7.7.27). Catalysed by glucose-1-phosphate adenylyltransferase: glgC (NRG857_17020).
- D-Glucose 1-phosphate => dTDP-glucose. dTTP + D-Glucose 1-phosphate <=> Diphosphate + dTDP-glucose (R02328, EC 2.7.7.24). Catalysed by glucose-1-phosphate thymidylyltransferase: NRG857_18820.
- D-Mannose => D-Mannose 6-phosphate. Protein N(pi)-phospho-L-histidine + D-Mannose <=> Protein histidine + D-Mannose 6-phosphate (R02630, EC 2.7.1.191). Catalysed by mannose PTS system EIIAB component: NRG857_09085; mannose PTS system EIIC component: NRG857_09090; mannose PTS system EIID component: NRG857_09095.
- D-Fructose => D-Fructose 6-phosphate. ATP + D-Fructose <=> ADP + D-Fructose 6-phosphate (R00760, EC 2.7.1.4). Catalysed by fructokinase: NRG857_01850, NRG857_18180.
- D-Glucose => alpha-D-Glucose 6-phosphate. Protein N(pi)-phospho-L-histidine + D-Glucose <=> Protein histidine + alpha-D-Glucose 6-phosphate (R02738, EC 2.7.1.199). Catalysed by sugar PTS system EIIA component: NRG857_12120; glucose PTS system EIICB or EIICBA component: NRG857_05310; maltose/glucose PTS system EIICB component: NRG857_08120, NRG857_13905; glucose PTS system EIICBA or EIICB component: NRG857_19040.
- N-Acetyl-D-galactosamine => N-Acetyl-D-galactosamine 6-phosphate. N-Acetyl-D-galactosamine + Protein N(pi)-phospho-L-histidine <=> N-Acetyl-D-galactosamine 6-phosphate + Protein histidine (R08366, EC 2.7.1.-). Catalysed by N-acetylgalactosamine PTS system EIIA component: NRG857_15575; N-acetylgalactosamine PTS system EIIB component: NRG857_15560; N-acetylgalactosamine PTS system EIIC component: NRG857_15565; N-acetylgalactosamine PTS system EIID component: NRG857_15570.
- N-Acetyl-D-galactosamine 6-phosphate => D-Galactosamine 6-phosphate. N-Acetyl-D-galactosamine 6-phosphate + H2O <=> D-Galactosamine 6-phosphate + Acetate (R05168, EC 3.5.1.-). Catalysed by N-acetylgalactosamine-6-phosphate deacetylase: NRG857_15580.
- D-Galactosamine => D-Galactosamine 6-phosphate. D-Galactosamine + Protein N(pi)-phospho-L-histidine <=> D-Galactosamine 6-phosphate + Protein histidine (R08367, EC 2.7.1.-). Catalysed by N-acetylgalactosamine PTS system EIIA component: NRG857_15575; galactosamine PTS system EIIB component: NRG857_15595; galactosamine PTS system EIIC component: NRG857_15600; galactosamine PTS system EIID component: NRG857_15605.

[Modules complete in this genome]
- UDP-Glc biosynthesis, Glc => UDP-Glc (M00549)
- UDP-Gal biosynthesis, Gal => UDP-Gal (M00554)
- UDP-GlcNAc biosynthesis, prokaryotes, Fru-6P => UDP-GlcNAc (M00909)
- UDP-MurNAc biosynthesis, Fru-6P => UDP-MurNAc (M00995)
- GDP-Man biosynthesis, Fru-6P => GDP-Man (M01000)
